Water-water cycle in an organism or community that the file does not name (part 2 of 17)
Subsystem of Model Exported from COBRA Toolbox (emilpaulitz/PCM), a genome-scale metabolic model of an organism or community that the file does not name. It holds 8 reactions and 67 genes.

(continued) AtCg00080 and AtCg00220 and AtCg00270 and AtCg00300 and AtCg00550 and AtCg00560 and AtCg00570 and AtCg00580 and AtCg00690 and AtCg00700) or (ATSah_0_CG10210 and ATSah_0_CG10880 and ATSah_0_CG11100 and ATSah_0_CG11620 and ATSah_0_1G15510 and ATSah_0_1G42560 and ATSah_0_1G60130 and ATSah_0_1G70900 and ATSah_0_2G15380 and ATSah_0_2G30860 and ATSah_0_3G30240 and ATSah_0_4G29200 and ATSah_0_5G64760 and AtCg00070 and AtCg00080 and AtCg00220 and AtCg00270 and AtCg00300 and AtCg00550 and AtCg00560 and AtCg00570 and AtCg00580 and AtCg00690 and AtCg00700) or (ATSah_0_CG10210 and ATSah_0_CG10980 and ATSah_0_CG10990 and ATSah_0_CG11620 and ATSah_0_1G15510 and ATSah_0_1G42560 and ATSah_0_1G60130 and ATSah_0_1G70900 and ATSah_0_2G15380 and ATSah_0_2G30860 and ATSah_0_3G30240 and ATSah_0_4G29200 and ATSah_0_5G64760 and AtCg00070 and AtCg00080 and AtCg00220 and AtCg00270 and AtCg00300 and AtCg00550 and AtCg00560 and AtCg00570 and AtCg00580 and AtCg00690 and AtCg00700) or (ATSah_0_CG10480 and ATSah_0_CG10890 and ATSah_0_CG10980 and ATSah_0_CG11420 and ATSah_0_1G15510 and ATSah_0_1G42560 and ATSah_0_1G60130 and ATSah_0_1G70900 and ATSah_0_2G15380 and ATSah_0_2G30860 and ATSah_0_3G30240 and ATSah_0_4G29200 and ATSah_0_5G64760 and AtCg00070 and AtCg00080 and AtCg00220 and AtCg00270 and AtCg00300 and AtCg00550 and AtCg00560 and AtCg00570 and AtCg00580 and AtCg00690 and AtCg00700) or (ATSah_0_CG10480 and ATSah_0_CG10880 and ATSah_0_CG10990 and ATSah_0_CG11420 and ATSah_0_1G15510 and ATSah_0_1G42560 and ATSah_0_1G60130 and ATSah_0_1G70900 and ATSah_0_2G15380 and ATSah_0_2G30860 and ATSah_0_3G30240 and ATSah_0_4G29200 and ATSah_0_5G64760 and AtCg00070 and AtCg00080 and AtCg00220 and AtCg00270 and AtCg00300 and AtCg00550 and AtCg00560 and AtCg00570 and AtCg00580 and AtCg00690 and AtCg00700) or (ATSah_0_CG10560 and ATSah_0_CG10880 and ATSah_0_CG10890 and ATSah_0_CG11420 and ATSah_0_1G15510 and ATSah_0_1G42560 and ATSah_0_1G60130 and ATSah_0_1G70900 and ATSah_0_2G15380 and ATSah_0_2G30860 and ATSah_0_3G30240 and ATSah_0_4G29200 and ATSah_0_5G64760 and AtCg00070 and AtCg00080 and AtCg00220 and AtCg00270 and AtCg00300 and AtCg00550 and AtCg00560 and AtCg00570 and AtCg00580 and AtCg00690 and AtCg00700) or (ATSah_0_CG10210 and ATSah_0_CG10990 and ATSah_0_CG11090 and ATSah_0_CG11420 and ATSah_0_1G15510 and ATSah_0_1G42560 and ATSah_0_1G60130 and ATSah_0_1G70900 and ATSah_0_2G15380 and ATSah_0_2G30860 and ATSah_0_3G30240 and ATSah_0_4G29200 and ATSah_0_5G64760 and AtCg00070 and AtCg00080 and AtCg00220 and AtCg00270 and AtCg00300 and AtCg00550 and AtCg00560 and AtCg00570 and AtCg00580 and AtCg00690 and AtCg00700) or (ATSah_0_CG10210 and ATSah_0_CG10980 and ATSah_0_CG11100 and ATSah_0_CG11420 and ATSah_0_1G15510 and ATSah_0_1G42560 and ATSah_0_1G60130 and ATSah_0_1G70900 and ATSah_0_2G15380 and ATSah_0_2G30860 and ATSah_0_3G30240 and ATSah_0_4G29200 and ATSah_0_5G64760 and AtCg00070 and AtCg00080 and AtCg00220 and AtCg00270 and AtCg00300 and AtCg00550 and AtCg00560 and AtCg00570 and AtCg00580 and AtCg00690 and AtCg00700) or (ATSah_0_CG10210 and ATSah_0_CG10890 and ATSah_0_CG10980 and ATSah_0_CG11620 and ATSah_0_1G15510 and ATSah_0_1G42560 and ATSah_0_1G60130 and ATSah_0_1G70900 and ATSah_0_2G15380 and ATSah_0_2G30860 and ATSah_0_3G30240 and ATSah_0_4G29200 and ATSah_0_5G64760 and AtCg00070 and AtCg00080 and AtCg00220 and AtCg00270 and AtCg00300 and AtCg00550 and AtCg00560 and AtCg00570 and AtCg00580 and AtCg00690 and AtCg00700) or (ATSah_0_CG10210 and ATSah_0_CG10880 and ATSah_0_CG10990 and ATSah_0_CG11620 and ATSah_0_1G15510 and ATSah_0_1G42560 and ATSah_0_1G60130 and ATSah_0_1G70900 and ATSah_0_2G15380 and ATSah_0_2G30860 and ATSah_0_3G30240 and ATSah_0_4G29200 and ATSah_0_5G64760 and AtCg00070 and AtCg00080 and AtCg00220 and AtCg00270 and AtCg00300 and AtCg00550 and AtCg00560 and AtCg00570 and AtCg00580 and AtCg00690 and AtCg00700) or (ATSah_0_CG10480 and ATSah_0_CG10880 and ATSah_0_CG10890 and ATSah_0_CG11420 and ATSah_0_1G15510 and ATSah_0_1G42560 and ATSah_0_1G60130 and ATSah_0_1G70900 and ATSah_0_2G15380 and ATSah_0_2G30860 and ATSah_0_3G30240 and ATSah_0_4G29200 and ATSah_0_5G64760 and AtCg00070 and AtCg00080 and AtCg00220 and AtCg00270 and AtCg00300 and AtCg00550 and AtCg00560 and AtCg00570 and AtCg00580 and AtCg00690 and AtCg00700) or (ATSah_0_CG10210 and ATSah_0_CG10890 and ATSah_0_CG11090 and ATSah_0_CG11420 and ATSah_0_1G15510 and ATSah_0_1G42560 and ATSah_0_1G60130 and ATSah_0_1G70900 and ATSah_0_2G15380 and ATSah_0_2G30860 and ATSah_0_3G30240 and ATSah_0_4G29200 and ATSah_0_5G64760 and AtCg00070 and AtCg00080 and AtCg00220 and AtCg00270 and AtCg00300 and AtCg00550 and AtCg00560 and AtCg00570 and AtCg00580 and AtCg00690 and AtCg00700) or (ATSah_0_CG10210 and ATSah_0_CG10880 and ATSah_0_CG11100 and ATSah_0_CG11420 and ATSah_0_1G15510 and ATSah_0_1G42560 and ATSah_0_1G60130 and ATSah_0_1G70900 and ATSah_0_2G15380 and ATSah_0_2G30860 and ATSah_0_3G30240 and ATSah_0_4G29200 and ATSah_0_5G64760 and AtCg00070 and AtCg00080 and AtCg00220 and AtCg00270 and AtCg00300 and AtCg00550 and AtCg00560 and AtCg00570 and AtCg00580 and AtCg00690 and AtCg00700) or (ATSah_0_CG10210 and ATSah_0_CG10980 and ATSah_0_CG10990 and ATSah_0_CG11420 and ATSah_0_1G15510 and ATSah_0_1G42560 and ATSah_0_1G60130 and ATSah_0_1G70900 and ATSah_0_2G15380 and ATSah_0_2G30860 and ATSah_0_3G30240 and ATSah_0_4G29200 and ATSah_0_5G64760 and AtCg00070 and AtCg00080 and AtCg00220 and AtCg00270 and AtCg00300 and AtCg00550 and AtCg00560 and AtCg00570 and AtCg00580 and AtCg00690 and AtCg00700) or (ATSah_0_CG10210 and ATSah_0_CG10880 and ATSah_0_CG10890 and ATSah_0_CG11620 and ATSah_0_1G15510 and ATSah_0_1G42560 and ATSah_0_1G60130 and ATSah_0_1G70900 and ATSah_0_2G15380 and ATSah_0_2G30860 and ATSah_0_3G30240 and ATSah_0_4G29200 and ATSah_0_5G64760 and AtCg00070 and AtCg00080 and AtCg00220 and AtCg00270 and AtCg00300 and AtCg00550 and AtCg00560 and AtCg00570 and AtCg00580 and AtCg00690 and AtCg00700) or (ATSah_0_CG10210 and ATSah_0_CG10890 and ATSah_0_CG10980 and ATSah_0_CG11420 and ATSah_0_1G15510 and ATSah_0_1G42560 and ATSah_0_1G60130 and ATSah_0_1G70900 and ATSah_0_2G15380 and ATSah_0_2G30860 and ATSah_0_3G30240 and ATSah_0_4G29200 and ATSah_0_5G64760 and AtCg00070 and AtCg00080 and AtCg00220 and AtCg00270 and AtCg00300 and AtCg00550 and AtCg00560 and AtCg00570 and AtCg00580 and AtCg00690 and AtCg00700) or (ATSah_0_CG10210 and ATSah_0_CG10880 and ATSah_0_CG10990 and ATSah_0_CG11420 and ATSah_0_1G15510 and ATSah_0_1G42560 and ATSah_0_1G60130 and ATSah_0_1G70900 and ATSah_0_2G15380 and ATSah_0_2G30860 and ATSah_0_3G30240 and ATSah_0_4G29200 and ATSah_0_5G64760 and AtCg00070 and AtCg00080 and AtCg00220 and AtCg00270 and AtCg00300 and AtCg00550 and AtCg00560 and AtCg00570 and AtCg00580 and AtCg00690 and AtCg00700) or (ATSah_0_CG10210 and ATSah_0_CG10880 and ATSah_0_CG10890 and ATSah_0_CG11420 and ATSah_0_1G15510 and ATSah_0_1G42560 and ATSah_0_1G60130 and ATSah_0_1G70900 and ATSah_0_2G15380 and ATSah_0_2G30860 and ATSah_0_3G30240 and ATSah_0_4G29200 and ATSah_0_5G64760 and AtCg00070 and AtCg00080 and AtCg00220 and AtCg00270 and AtCg00300 and AtCg00550 and AtCg00560 and AtCg00570 and AtCg00580 and AtCg00690 and AtCg00700) or (ATSah_0_CG10340 and ATSah_0_CG10660 and ATSah_0_CG11090 and ATSah_0_CG11100 and ATSah_0_1G15510 and ATSah_0_1G42560 and ATSah_0_1G60130 and ATSah_0_1G70900 and ATSah_0_2G15380 and ATSah_0_2G30860 and ATSah_0_3G30240 and ATSah_0_4G29200 and ATSah_0_5G64760 and AtCg00070 and AtCg00080 and AtCg00220 and AtCg00270 and AtCg00300 and AtCg00550 and AtCg00560 and AtCg00570 and AtCg00580 and AtCg00690 and AtCg00700) or (ATSah_0_CG10340 and ATSah_0_CG10620 and ATSah_0_CG11090 and ATSah_0_CG11100 and ATSah_0_1G15510 and ATSah_0_1G42560 and ATSah_0_1G60130 and ATSah_0_1G70900 and ATSah_0_2G15380 and ATSah_0_2G30860 and ATSah_0_3G30240 and ATSah_0_4G29200 and ATSah_0_5G64760 and AtCg00070 and AtCg00080 and AtCg00220 and AtCg00270 and AtCg00300 and AtCg00550 and AtCg00560 and AtCg00570 and AtCg00580 and AtCg00690 and AtCg00700) or (ATSah_0_CG10340 and ATSah_0_CG10560 and ATSah_0_CG11090 and ATSah_0_CG11100 and ATSah_0_1G15510 and ATSah_0_1G42560 and ATSah_0_1G60130 and ATSah_0_1G70900 and ATSah_0_2G15380 and ATSah_0_2G30860 and ATSah_0_3G30240 and ATSah_0_4G29200 and ATSah_0_5G64760 and AtCg00070 and AtCg00080 and AtCg00220 and AtCg00270 and AtCg00300 and AtCg00550 and AtCg00560 and AtCg00570 and AtCg00580 and AtCg00690 and AtCg00700) or (ATSah_0_CG10340 and ATSah_0_CG10660 and ATSah_0_CG10990 and ATSah_0_CG11090 and ATSah_0_1G15510 and ATSah_0_1G42560 and ATSah_0_1G60130 and ATSah_0_1G70900 and ATSah_0_2G15380 and ATSah_0_2G30860 and ATSah_0_3G30240 and ATSah_0_4G29200 and ATSah_0_5G64760 and AtCg00070 and AtCg00080 and AtCg00220 and AtCg00270 and AtCg00300 and AtCg00550 and AtCg00560 and AtCg00570 and AtCg00580 and AtCg00690 and AtCg00700) or (ATSah_0_CG10340 and ATSah_0_CG10660 and ATSah_0_CG10980 and ATSah_0_CG11100 and ATSah_0_1G15510 and ATSah_0_1G42560 and ATSah_0_1G60130 and ATSah_0_1G70900 and ATSah_0_2G15380 and ATSah_0_2G30860 and ATSah_0_3G30240 and ATSah_0_4G29200 and ATSah_0_5G64760 and AtCg00070 and AtCg00080 and AtCg00220 and AtCg00270 and AtCg00300 and AtCg00550 and AtCg00560 and AtCg00570 and AtCg00580 and AtCg00690 and AtCg00700) or (ATSah_0_CG10340 and ATSah_0_CG10620 and ATSah_0_CG10990 and ATSah_0_CG11090 and ATSah_0_1G15510 and ATSah_0_1G42560 and ATSah_0_1G60130 and ATSah_0_1G70900 and ATSah_0_2G15380 and ATSah_0_2G30860 and ATSah_0_3G30240 and ATSah_0_4G29200 and ATSah_0_5G64760 and AtCg00070 and AtCg00080 and AtCg00220 and AtCg00270 and AtCg00300 and AtCg00550 and AtCg00560 and AtCg00570 and AtCg00580 and AtCg00690 and AtCg00700) or (ATSah_0_CG10340 and ATSah_0_CG10620 and ATSah_0_CG10980 and ATSah_0_CG11100 and ATSah_0_1G15510 and ATSah_0_1G42560 and ATSah_0_1G60130 and ATSah_0_1G70900 and ATSah_0_2G15380 and ATSah_0_2G30860 and ATSah_0_3G30240 and ATSah_0_4G29200 and ATSah_0_5G64760 and AtCg00070 and AtCg00080 and AtCg00220 and AtCg00270 and AtCg00300 and AtCg00550 and AtCg00560 and AtCg00570 and AtCg00580 and AtCg00690 and AtCg00700) or (ATSah_0_CG10340 and ATSah_0_CG10480 and ATSah_0_CG11090 and ATSah_0_CG11100 and ATSah_0_1G15510 and ATSah_0_1G42560 and ATSah_0_1G60130 and ATSah_0_1G70900 and ATSah_0_2G15380 and ATSah_0_2G30860 and ATSah_0_3G30240 and ATSah_0_4G29200 and ATSah_0_5G64760 and AtCg00070 and AtCg00080 and AtCg00220 and AtCg00270 and AtCg00300 and AtCg00550 and AtCg00560 and AtCg00570 and AtCg00580 and AtCg00690 and AtCg00700) or (ATSah_0_CG10150 and ATSah_0_CG10660 and ATSah_0_CG11090 and ATSah_0_CG11100 and ATSah_0_1G15510 and ATSah_0_1G42560 and ATSah_0_1G60130 and ATSah_0_1G70900 and ATSah_0_2G15380 and ATSah_0_2G30860 and ATSah_0_3G30240 and ATSah_0_4G29200 and ATSah_0_5G64760 and AtCg00070 and AtCg00080 and AtCg00220 and AtCg00270 and AtCg00300 and AtCg00550 and AtCg00560 and AtCg00570 and AtCg00580 and AtCg00690 and AtCg00700) or (ATSah_0_CG10340 and ATSah_0_CG10660 and ATSah_0_CG10890 and ATSah_0_CG11090 and ATSah_0_1G15510 and ATSah_0_1G42560 and ATSah_0_1G60130 and ATSah_0_1G70900 and ATSah_0_2G15380 and ATSah_0_2G30860 and ATSah_0_3G30240 and ATSah_0_4G29200 and ATSah_0_5G64760 and AtCg00070 and AtCg00080 and AtCg00220 and AtCg00270 and AtCg00300 and AtCg00550 and AtCg00560 and AtCg00570 and AtCg00580 and AtCg00690 and AtCg00700) or (ATSah_0_CG10340 and ATSah_0_CG10660 and ATSah_0_CG10880 and ATSah_0_CG11100 and ATSah_0_1G15510 and ATSah_0_1G42560 and ATSah_0_1G60130 and ATSah_0_1G70900 and ATSah_0_2G15380 and ATSah_0_2G30860 and ATSah_0_3G30240 and ATSah_0_4G29200 and ATSah_0_5G64760 and AtCg00070 and AtCg00080 and AtCg00220 and AtCg00270 and AtCg00300 and AtCg00550 and AtCg00560 and AtCg00570 and AtCg00580 and AtCg00690 and AtCg00700) or (ATSah_0_CG10340 and ATSah_0_CG10560 and ATSah_0_CG10990 and ATSah_0_CG11090 and ATSah_0_1G15510 and ATSah_0_1G42560 and ATSah_0_1G60130 and ATSah_0_1G70900 and ATSah_0_2G15380 and ATSah_0_2G30860 and ATSah_0_3G30240 and ATSah_0_4G29200 and ATSah_0_5G64760 and AtCg00070 and AtCg00080 and AtCg00220 and AtCg00270 and AtCg00300 and AtCg00550 and AtCg00560 and AtCg00570 and AtCg00580 and AtCg00690 and AtCg00700) or (ATSah_0_CG10340 and ATSah_0_CG10560 and ATSah_0_CG10980 and ATSah_0_CG11100 and ATSah_0_1G15510 and ATSah_0_1G42560 and ATSah_0_1G60130 and ATSah_0_1G70900 and ATSah_0_2G15380 and ATSah_0_2G30860 and ATSah_0_3G30240 and ATSah_0_4G29200 and ATSah_0_5G64760 and AtCg00070 and AtCg00080 and AtCg00220 and AtCg00270 and AtCg00300 and AtCg00550 and AtCg00560 and AtCg00570 and AtCg00580 and AtCg00690 and AtCg00700) or (ATSah_0_CG10340 and ATSah_0_CG10660 and ATSah_0_CG10980 and ATSah_0_CG10990 and ATSah_0_1G15510 and ATSah_0_1G42560 and ATSah_0_1G60130 and ATSah_0_1G70900 and ATSah_0_2G15380 and ATSah_0_2G30860 and ATSah_0_3G30240 and ATSah_0_4G29200 and ATSah_0_5G64760 and AtCg00070 and AtCg00080 and AtCg00220 and AtCg00270 and AtCg00300 and AtCg00550 and AtCg00560 and AtCg00570 and AtCg00580 and AtCg00690 and AtCg00700) or (ATSah_0_CG10150 and ATSah_0_CG10620 and ATSah_0_CG11090 and ATSah_0_CG11100 and ATSah_0_1G15510 and ATSah_0_1G42560 and ATSah_0_1G60130 and ATSah_0_1G70900 and ATSah_0_2G15380 and ATSah_0_2G30860 and ATSah_0_3G30240 and ATSah_0_4G29200 and ATSah_0_5G64760 and AtCg00070 and AtCg00080 and AtCg00220 and AtCg00270 and AtCg00300 and AtCg00550 and AtCg00560 and AtCg00570 and AtCg00580 and AtCg00690 and AtCg00700) or (ATSah_0_CG10340 and ATSah_0_CG10620 and ATSah_0_CG10890 and ATSah_0_CG11090 and ATSah_0_1G15510 and ATSah_0_1G42560 and ATSah_0_1G60130 and ATSah_0_1G70900 and ATSah_0_2G15380 and ATSah_0_2G30860 and ATSah_0_3G30240 and ATSah_0_4G29200 and ATSah_0_5G64760 and AtCg00070 and AtCg00080 and AtCg00220 and AtCg00270 and AtCg00300 and AtCg00550 and AtCg00560 and AtCg00570 and AtCg00580 and AtCg00690 and AtCg00700) or (ATSah_0_CG10340 and ATSah_0_CG10620 and ATSah_0_CG10880 and ATSah_0_CG11100 and ATSah_0_1G15510 and ATSah_0_1G42560 and ATSah_0_1G60130 and ATSah_0_1G70900 and ATSah_0_2G15380 and ATSah_0_2G30860 and ATSah_0_3G30240 and ATSah_0_4G29200 and ATSah_0_5G64760 and AtCg00070 and AtCg00080 and AtCg00220 and AtCg00270 and AtCg00300 and AtCg00550 and AtCg00560 and AtCg00570 and AtCg00580 and AtCg00690 and AtCg00700) or (ATSah_0_CG10340 and ATSah_0_CG10620 and ATSah_0_CG10980 and ATSah_0_CG10990 and ATSah_0_1G15510 and ATSah_0_1G42560 and ATSah_0_1G60130 and ATSah_0_1G70900 and ATSah_0_2G15380 and ATSah_0_2G30860 and ATSah_0_3G30240 and ATSah_0_4G29200 and ATSah_0_5G64760 and AtCg00070 and AtCg00080 and AtCg00220 and AtCg00270 and AtCg00300 and AtCg00550 and AtCg00560 and AtCg00570 and AtCg00580 and AtCg00690 and AtCg00700) or (ATSah_0_CG10340 and ATSah_0_CG10480 and ATSah_0_CG10990 and ATSah_0_CG11090 and ATSah_0_1G15510 and ATSah_0_1G42560 and ATSah_0_1G60130 and ATSah_0_1G70900 and ATSah_0_2G15380 and ATSah_0_2G30860 and ATSah_0_3G30240 and ATSah_0_4G29200 and ATSah_0_5G64760 and AtCg00070 and AtCg00080 and AtCg00220 and AtCg00270 and AtCg00300 and AtCg00550 and AtCg00560 and AtCg00570 and AtCg00580 and AtCg00690 and AtCg00700) or (ATSah_0_CG10340 and ATSah_0_CG10480 and ATSah_0_CG10980 and ATSah_0_CG11100 and ATSah_0_1G15510 and ATSah_0_1G42560 and ATSah_0_1G60130 and ATSah_0_1G70900 and ATSah_0_2G15380 and ATSah_0_2G30860 and ATSah_0_3G30240 and ATSah_0_4G29200 and ATSah_0_5G64760 and AtCg00070 and AtCg00080 and AtCg00220 and AtCg00270 and AtCg00300 and AtCg00550 and AtCg00560 and AtCg00570 and AtCg00580 and AtCg00690 and AtCg00700) or (ATSah_0_CG10150 and ATSah_0_CG10560 and ATSah_0_CG11090 and ATSah_0_CG11100 and ATSah_0_1G15510 and ATSah_0_1G42560 and ATSah_0_1G60130 and ATSah_0_1G70900 and ATSah_0_2G15380 and ATSah_0_2G30860 and ATSah_0_3G30240 and ATSah_0_4G29200 and ATSah_0_5G64760 and AtCg00070 and AtCg00080 and AtCg00220 and AtCg00270 and AtCg00300 and AtCg00550 and AtCg00560 and AtCg00570 and AtCg00580 and AtCg00690 and AtCg00700) or (ATSah_0_CG10150 and ATSah_0_CG10660 and ATSah_0_CG10990 and ATSah_0_CG11090 and ATSah_0_1G15510 and ATSah_0_1G42560 and ATSah_0_1G60130 and ATSah_0_1G70900 and ATSah_0_2G15380 and ATSah_0_2G30860 and ATSah_0_3G30240 and ATSah_0_4G29200 and ATSah_0_5G64760 and AtCg00070 and AtCg00080 and AtCg00220 and AtCg00270 and AtCg00300 and AtCg00550 and AtCg00560 and AtCg00570 and AtCg00580 and AtCg00690 and AtCg00700) or (ATSah_0_CG10150 and ATSah_0_CG10660 and ATSah_0_CG10980 and ATSah_0_CG11100 and ATSah_0_1G15510 and ATSah_0_1G42560 and ATSah_0_1G60130 and ATSah_0_1G70900 and ATSah_0_2G15380 and ATSah_0_2G30860 and ATSah_0_3G30240 and ATSah_0_4G29200 and ATSah_0_5G64760 and AtCg00070 and AtCg00080 and AtCg00220 and AtCg00270 and AtCg00300 and AtCg00550 and AtCg00560 and AtCg00570 and AtCg00580 and AtCg00690 and AtCg00700) or (ATSah_0_CG10040 and ATSah_0_CG10660 and ATSah_0_CG11090 and ATSah_0_CG11100 and ATSah_0_1G15510 and ATSah_0_1G42560 and ATSah_0_1G60130 and ATSah_0_1G70900 and ATSah_0_2G15380 and ATSah_0_2G30860 and ATSah_0_3G30240 and ATSah_0_4G29200 and ATSah_0_5G64760 and AtCg00070 and AtCg00080 and AtCg00220 and AtCg00270 and AtCg00300 and AtCg00550 and AtCg00560 and AtCg00570 and AtCg00580 and AtCg00690 and AtCg00700) or (ATSah_0_CG10340 and ATSah_0_CG10560 and ATSah_0_CG10890 and ATSah_0_CG11090 and ATSah_0_1G15510 and ATSah_0_1G42560 and ATSah_0_1G60130 and ATSah_0_1G70900 and ATSah_0_2G15380 and ATSah_0_2G30860 and ATSah_0_3G30240 and ATSah_0_4G29200 and ATSah_0_5G64760 and AtCg00070 and AtCg00080 and AtCg00220 and AtCg00270 and AtCg00300 and AtCg00550 and AtCg00560 and AtCg00570 and AtCg00580 and AtCg00690 and AtCg00700) or (ATSah_0_CG10340 and ATSah_0_CG10560 and ATSah_0_CG10880 and ATSah_0_CG11100 and ATSah_0_1G15510 and ATSah_0_1G42560 and ATSah_0_1G60130 and ATSah_0_1G70900 and ATSah_0_2G15380 and ATSah_0_2G30860 and ATSah_0_3G30240 and ATSah_0_4G29200 and ATSah_0_5G64760 and AtCg00070 and AtCg00080 and AtCg00220 and AtCg00270 and AtCg00300 and AtCg00550 and AtCg00560 and AtCg00570 and AtCg00580 and AtCg00690 and AtCg00700) or (ATSah_0_CG10340 and ATSah_0_CG10660 and ATSah_0_CG10890 and ATSah_0_CG10980 and ATSah_0_1G15510 and ATSah_0_1G42560 and ATSah_0_1G60130 and ATSah_0_1G70900 and ATSah_0_2G15380 and ATSah_0_2G30860 and ATSah_0_3G30240 and ATSah_0_4G29200 and ATSah_0_5G64760 and AtCg00070 and AtCg00080 and AtCg00220 and AtCg00270 and AtCg00300 and AtCg00550 and AtCg00560 and AtCg00570 and AtCg00580 and AtCg00690 and AtCg00700) or (ATSah_0_CG10340 and ATSah_0_CG10660 and ATSah_0_CG10880 and ATSah_0_CG10990 and ATSah_0_1G15510 and ATSah_0_1G42560 and ATSah_0_1G60130 and ATSah_0_1G70900 and ATSah_0_2G15380 and ATSah_0_2G30860 and ATSah_0_3G30240 and ATSah_0_4G29200 and ATSah_0_5G64760 and AtCg00070 and AtCg00080 and AtCg00220 and AtCg00270 and AtCg00300 and AtCg00550 and AtCg00560 and AtCg00570 and AtCg00580 and AtCg00690 and AtCg00700) or (ATSah_0_CG10340 and ATSah_0_CG10560 and ATSah_0_CG10980 and ATSah_0_CG10990 and ATSah_0_1G15510 and ATSah_0_1G42560 and ATSah_0_1G60130 and ATSah_0_1G70900 and ATSah_0_2G15380 and ATSah_0_2G30860 and ATSah_0_3G30240 and ATSah_0_4G29200 and ATSah_0_5G64760 and AtCg00070 and AtCg00080 and AtCg00220 and AtCg00270 and AtCg00300 and AtCg00550 and AtCg00560 and AtCg00570 and AtCg00580 and AtCg00690 and AtCg00700) or (ATSah_0_CG10150 and ATSah_0_CG10620 and ATSah_0_CG10990 and ATSah_0_CG11090 and ATSah_0_1G15510 and ATSah_0_1G42560 and ATSah_0_1G60130 and ATSah_0_1G70900 and ATSah_0_2G15380 and ATSah_0_2G30860 and ATSah_0_3G30240 and ATSah_0_4G29200 and ATSah_0_5G64760 and AtCg00070 and AtCg00080 and AtCg00220 and AtCg00270 and AtCg00300 and AtCg00550 and AtCg00560 and AtCg00570 and AtCg00580 and AtCg00690 and AtCg00700) or (ATSah_0_CG10150 and ATSah_0_CG10620 and ATSah_0_CG10980 and ATSah_0_CG11100 and ATSah_0_1G15510 and ATSah_0_1G42560 and ATSah_0_1G60130 and ATSah_0_1G70900 and ATSah_0_2G15380 and ATSah_0_2G30860 and ATSah_0_3G30240 and ATSah_0_4G29200 and ATSah_0_5G64760 and AtCg00070 and AtCg00080 and AtCg00220 and AtCg00270 and AtCg00300 and AtCg00550 and AtCg00560 and AtCg00570 and AtCg00580 and AtCg00690 and AtCg00700) or (ATSah_0_CG10040 and ATSah_0_CG10620 and ATSah_0_CG11090 and ATSah_0_CG11100 and ATSah_0_1G15510 and ATSah_0_1G42560 and ATSah_0_1G60130 and ATSah_0_1G70900 and ATSah_0_2G15380 and ATSah_0_2G30860 and ATSah_0_3G30240 and ATSah_0_4G29200 and ATSah_0_5G64760 and AtCg00070 and AtCg00080 and AtCg00220 and AtCg00270 and AtCg00300 and AtCg00550 and AtCg00560 and AtCg00570 and AtCg00580 and AtCg00690 and AtCg00700) or (ATSah_0_CG10340 and ATSah_0_CG10620 and ATSah_0_CG10890 and ATSah_0_CG10980 and ATSah_0_1G15510 and ATSah_0_1G42560 and ATSah_0_1G60130 and ATSah_0_1G70900 and ATSah_0_2G15380 and ATSah_0_2G30860 and ATSah_0_3G30240 and ATSah_0_4G29200 and ATSah_0_5G64760 and AtCg00070 and AtCg00080 and AtCg00220 and AtCg00270 and AtCg00300 and AtCg00550 and AtCg00560 and AtCg00570 and AtCg00580 and AtCg00690 and AtCg00700) or (ATSah_0_CG10340 and ATSah_0_CG10620 and ATSah_0_CG10880 and ATSah_0_CG10990 and ATSah_0_1G15510 and ATSah_0_1G42560 and ATSah_0_1G60130 and ATSah_0_1G70900 and ATSah_0_2G15380 and ATSah_0_2G30860 and ATSah_0_3G30240 and ATSah_0_4G29200 and ATSah_0_5G64760 and AtCg00070 and AtCg00080 and AtCg00220 and AtCg00270 and AtCg00300 and AtCg00550 and AtCg00560 and AtCg00570 and AtCg00580 and AtCg00690 and AtCg00700) or (ATSah_0_CG10150 and ATSah_0_CG10480 and ATSah_0_CG11090 and ATSah_0_CG11100 and ATSah_0_1G15510 and ATSah_0_1G42560 and ATSah_0_1G60130 and ATSah_0_1G70900 and ATSah_0_2G15380 and ATSah_0_2G30860 and ATSah_0_3G30240 and ATSah_0_4G29200 and ATSah_0_5G64760 and AtCg00070 and AtCg00080 and AtCg00220 and AtCg00270 and AtCg00300 and AtCg00550 and AtCg00560 and AtCg00570 and AtCg00580 and AtCg00690 and AtCg00700) or (ATSah_0_CG10340 and ATSah_0_CG10480 and ATSah_0_CG10890 and ATSah_0_CG11090 and ATSah_0_1G15510 and ATSah_0_1G42560 and ATSah_0_1G60130 and ATSah_0_1G70900 and ATSah_0_2G15380 and ATSah_0_2G30860 and ATSah_0_3G30240 and ATSah_0_4G29200 and ATSah_0_5G64760 and AtCg00070 and AtCg00080 and AtCg00220 and AtCg00270 and AtCg00300 and AtCg00550 and AtCg00560 and AtCg00570 and AtCg00580 and AtCg00690 and AtCg00700) or (ATSah_0_CG10340 and ATSah_0_CG10480 and ATSah_0_CG10880 and ATSah_0_CG11100 and ATSah_0_1G15510 and ATSah_0_1G42560 and ATSah_0_1G60130 and ATSah_0_1G70900 and ATSah_0_2G15380 and ATSah_0_2G30860 and ATSah_0_3G30240 and ATSah_0_4G29200 and ATSah_0_5G64760 and AtCg00070 and AtCg00080 and AtCg00220 and AtCg00270 and AtCg00300 and AtCg00550 and AtCg00560 and AtCg00570 and AtCg00580 and AtCg00690 and AtCg00700) or (ATSah_0_CG10340 and ATSah_0_CG10480 and ATSah_0_CG10980 and ATSah_0_CG10990 and ATSah_0_1G15510 and ATSah_0_1G42560 and ATSah_0_1G60130 and ATSah_0_1G70900 and ATSah_0_2G15380 and ATSah_0_2G30860 and ATSah_0_3G30240 and ATSah_0_4G29200 and ATSah_0_5G64760 and AtCg00070 and AtCg00080 and AtCg00220 and AtCg00270 and AtCg00300 and AtCg00550 and AtCg00560 and AtCg00570 and AtCg00580 and AtCg00690 and AtCg00700) or (ATSah_0_CG10150 and ATSah_0_CG10660 and ATSah_0_CG10890 and ATSah_0_CG11090 and ATSah_0_1G15510 and ATSah_0_1G42560 and ATSah_0_1G60130 and ATSah_0_1G70900 and ATSah_0_2G15380 and ATSah_0_2G30860 and ATSah_0_3G30240 and ATSah_0_4G29200 and ATSah_0_5G64760 and AtCg00070 and AtCg00080 and AtCg00220 and AtCg00270 and AtCg00300 and AtCg00550 and AtCg00560 and AtCg00570 and AtCg00580 and AtCg00690 and AtCg00700) or (ATSah_0_CG10150 and ATSah_0_CG10660 and ATSah_0_CG10880 and ATSah_0_CG11100 and ATSah_0_1G15510 and ATSah_0_1G42560 and ATSah_0_1G60130 and ATSah_0_1G70900 and ATSah_0_2G15380 and ATSah_0_2G30860 and ATSah_0_3G30240 and ATSah_0_4G29200 and ATSah_0_5G64760 and AtCg00070 and AtCg00080 and AtCg00220 and AtCg00270 and AtCg00300 and AtCg00550 and AtCg00560 and AtCg00570 and AtCg00580 and AtCg00690 and AtCg00700) or (ATSah_0_CG10150 and ATSah_0_CG10560 and ATSah_0_CG10990 and ATSah_0_CG11090 and ATSah_0_1G15510 and ATSah_0_1G42560 and ATSah_0_1G60130 and ATSah_0_1G70900 and ATSah_0_2G15380 and ATSah_0_2G30860 and ATSah_0_3G30240 and ATSah_0_4G29200 and ATSah_0_5G64760 and AtCg00070 and AtCg00080 and AtCg00220 and AtCg00270 and AtCg00300 and AtCg00550 and AtCg00560 and AtCg00570 and AtCg00580 and AtCg00690 and AtCg00700) or (ATSah_0_CG10150 and ATSah_0_CG10560 and ATSah_0_CG10980 and ATSah_0_CG11100 and ATSah_0_1G15510 and ATSah_0_1G42560 and ATSah_0_1G60130 and ATSah_0_1G70900 and ATSah_0_2G15380 and ATSah_0_2G30860 and ATSah_0_3G30240 and ATSah_0_4G29200 and ATSah_0_5G64760 and AtCg00070 and AtCg00080 and AtCg00220 and AtCg00270 and AtCg00300 and AtCg00550 and AtCg00560 and AtCg00570 and AtCg00580 and AtCg00690 and AtCg00700) or (ATSah_0_CG10040 and ATSah_0_CG10560 and ATSah_0_CG11090 and ATSah_0_CG11100 and ATSah_0_1G15510 and ATSah_0_1G42560 and ATSah_0_1G60130 and ATSah_0_1G70900 and ATSah_0_2G15380 and ATSah_0_2G30860 and ATSah_0_3G30240 and ATSah_0_4G29200 and ATSah_0_5G64760 and AtCg00070 and AtCg00080 and AtCg00220 and AtCg00270 and AtCg00300 and AtCg00550 and AtCg00560 and AtCg00570 and AtCg00580 and AtCg00690 and AtCg00700) or (ATSah_0_CG10150 and ATSah_0_CG10660 and ATSah_0_CG10980 and ATSah_0_CG10990 and ATSah_0_1G15510 and ATSah_0_1G42560 and ATSah_0_1G60130 and ATSah_0_1G70900 and ATSah_0_2G15380 and ATSah_0_2G30860 and ATSah_0_3G30240 and ATSah_0_4G29200 and ATSah_0_5G64760 and AtCg00070 and AtCg00080 and AtCg00220 and AtCg00270 and AtCg00300 and AtCg00550 and AtCg00560 and AtCg00570 and AtCg00580 and AtCg00690 and AtCg00700) or (ATSah_0_CG10040 and ATSah_0_CG10660 and ATSah_0_CG10990 and ATSah_0_CG11090 and ATSah_0_1G15510 and ATSah_0_1G42560 and ATSah_0_1G60130 and ATSah_0_1G70900 and ATSah_0_2G15380 and ATSah_0_2G30860 and ATSah_0_3G30240 and ATSah_0_4G29200 and ATSah_0_5G64760 and AtCg00070 and AtCg00080 and AtCg00220 and AtCg00270 and AtCg00300 and AtCg00550 and AtCg00560 and AtCg00570 and AtCg00580 and AtCg00690 and AtCg00700) or (ATSah_0_CG10040 and ATSah_0_CG10660 and ATSah_0_CG10980 and ATSah_0_CG11100 and ATSah_0_1G15510 and ATSah_0_1G42560 and ATSah_0_1G60130 and ATSah_0_1G70900 and ATSah_0_2G15380 and ATSah_0_2G30860 and ATSah_0_3G30240 and ATSah_0_4G29200 and ATSah_0_5G64760 and AtCg00070 and AtCg00080 and AtCg00220 and AtCg00270 and AtCg00300 and AtCg00550 and AtCg00560 and AtCg00570 and AtCg00580 and AtCg00690 and AtCg00700) or (ATSah_0_CG10340 and ATSah_0_CG10660 and ATSah_0_CG10880 and ATSah_0_CG10890 and ATSah_0_1G15510 and ATSah_0_1G42560 and ATSah_0_1G60130 and ATSah_0_1G70900 and ATSah_0_2G15380 and ATSah_0_2G30860 and ATSah_0_3G30240 and ATSah_0_4G29200 and ATSah_0_5G64760 and AtCg00070 and AtCg00080 and AtCg00220 and AtCg00270 and AtCg00300 and AtCg00550 and AtCg00560 and AtCg00570 and AtCg00580 and AtCg00690 and AtCg00700) or (ATSah_0_CG10340 and ATSah_0_CG10560 and ATSah_0_CG10890 and ATSah_0_CG10980 and ATSah_0_1G15510 and ATSah_0_1G42560 and ATSah_0_1G60130 and ATSah_0_1G70900 and ATSah_0_2G15380 and ATSah_0_2G30860 and ATSah_0_3G30240 and ATSah_0_4G29200 and ATSah_0_5G64760 and AtCg00070 and AtCg00080 and AtCg00220 and AtCg00270 and AtCg00300 and AtCg00550 and AtCg00560 and AtCg00570 and AtCg00580 and AtCg00690 and AtCg00700) or (ATSah_0_CG10340 and ATSah_0_CG10560 and ATSah_0_CG10880 and ATSah_0_CG10990 and ATSah_0_1G15510 and ATSah_0_1G42560 and ATSah_0_1G60130 and ATSah_0_1G70900 and ATSah_0_2G15380 and ATSah_0_2G30860 and ATSah_0_3G30240 and ATSah_0_4G29200 and ATSah_0_5G64760 and AtCg00070 and AtCg00080 and AtCg00220 and AtCg00270 and AtCg00300 and AtCg00550 and AtCg00560 and AtCg00570 and AtCg00580 and AtCg00690 and AtCg00700) or (ATSah_0_CG10150 and ATSah_0_CG10620 and ATSah_0_CG10890 and ATSah_0_CG11090 and ATSah_0_1G15510 and ATSah_0_1G42560 and ATSah_0_1G60130 and ATSah_0_1G70900 and ATSah_0_2G15380 and ATSah_0_2G30860 and ATSah_0_3G30240 and ATSah_0_4G29200 and ATSah_0_5G64760 and AtCg00070 and AtCg00080 and AtCg00220 and AtCg00270 and AtCg00300 and AtCg00550 and AtCg00560 and AtCg00570 and AtCg00580 and AtCg00690 and AtCg00700) or (ATSah_0_CG10150 and ATSah_0_CG10620 and ATSah_0_CG10880 and ATSah_0_CG11100 and ATSah_0_1G15510 and ATSah_0_1G42560 and ATSah_0_1G60130 and ATSah_0_1G70900 and ATSah_0_2G15380 and ATSah_0_2G30860 and ATSah_0_3G30240 and ATSah_0_4G29200 and ATSah_0_5G64760 and AtCg00070 and AtCg00080 and AtCg00220 and AtCg00270 and AtCg00300 and AtCg00550 and AtCg00560 and AtCg00570 and AtCg00580 and AtCg00690 and AtCg00700) or (ATSah_0_CG10210 and ATSah_0_CG10340 and ATSah_0_CG11090 and ATSah_0_CG11100 and ATSah_0_1G15510 and ATSah_0_1G42560 and ATSah_0_1G60130 and ATSah_0_1G70900 and ATSah_0_2G15380 and ATSah_0_2G30860 and ATSah_0_3G30240 and ATSah_0_4G29200 and ATSah_0_5G64760 and AtCg00070 and AtCg00080 and AtCg00220 and AtCg00270 and AtCg00300 and AtCg00550 and AtCg00560 and AtCg00570 and AtCg00580 and AtCg00690 and AtCg00700) or (ATSah_0_CG10150 and ATSah_0_CG10620 and ATSah_0_CG10980 and ATSah_0_CG10990 and ATSah_0_1G15510 and ATSah_0_1G42560 and ATSah_0_1G60130 and ATSah_0_1G70900 and ATSah_0_2G15380 and ATSah_0_2G30860 and ATSah_0_3G30240 and ATSah_0_4G29200 and ATSah_0_5G64760 and AtCg00070 and AtCg00080 and AtCg00220 and AtCg00270 and AtCg00300 and AtCg00550 and AtCg00560 and AtCg00570 and AtCg00580 and AtCg00690 and AtCg00700) or (ATSah_0_CG10040 and ATSah_0_CG10620 and ATSah_0_CG10990 and ATSah_0_CG11090 and ATSah_0_1G15510 and ATSah_0_1G42560 and ATSah_0_1G60130 and ATSah_0_1G70900 and ATSah_0_2G15380 and ATSah_0_2G30860 and ATSah_0_3G30240 and ATSah_0_4G29200 and ATSah_0_5G64760 and AtCg00070 and AtCg00080 and AtCg00220 and AtCg00270 and AtCg00300 and AtCg00550 and AtCg00560 and AtCg00570 and AtCg00580 and AtCg00690 and AtCg00700) or (ATSah_0_CG10040 and ATSah_0_CG10620 and ATSah_0_CG10980 and ATSah_0_CG11100 and ATSah_0_1G15510 and ATSah_0_1G42560 and ATSah_0_1G60130 and ATSah_0_1G70900 and ATSah_0_2G15380 and ATSah_0_2G30860 and ATSah_0_3G30240 and ATSah_0_4G29200 and ATSah_0_5G64760 and AtCg00070 and AtCg00080 and AtCg00220 and AtCg00270 and AtCg00300 and AtCg00550 and AtCg00560 and AtCg00570 and AtCg00580